KBase model GCF_000471025.2: Tryptophan metabolism
Organism: Chlamydia gallinacea 08-1274/3
3 reactions.
The model file names no subsystems; reactions are grouped by the subsystem or pathway that their identifiers have in BiGG, VMH, KEGG or MetaCyc, so a group may be only a fragment of its pathway.

reaction | equation | compartment | EC | gene rule | PMID
rxn00728_c0: L-Kynurenine hydrolase | L-Alanine + H+ + Anthranilate → H2O + L-Kynurenine | cytosol | 3.7.1.3 | - | -
rxn01437_c0: N-Formyl-L-kynurenine amidohydrolase | Formate + H+ + L-Kynurenine → H2O + N-Formylkynurenine | cytosol | 3.5.1.9 | - | -
rxn00478_c0: L-tryptophan:oxygen 2,3-oxidoreductase (decyclizing) | N-Formylkynurenine → O2 + L-Tryptophan | cytosol | 1.13.11.11, 1.13.11.52 | - | -